AGORA2 Bradyrhizobium japonicum USDA 124: NAD metabolism
Organism: Bradyrhizobium japonicum USDA 124
15 reactions and 19 genes.

reaction | equation | compartment | EC | gene rule | PMID
L-aspartate oxidase | L-aspartate + H2O + O2 → Hydrogen peroxide + Ammonium + Oxaloacetate | cytosol | 1.4.3.16 | B370_RS0143005 | -
L-aspartate oxidase | L-aspartate + Fumarate → H+ + Iminoaspartate + Succinate | cytosol | 1.4.3.16 | - | -
quinolinate synthase | Dihydroxyacetone phosphate + Iminoaspartate → 2 H2O + phosphate + quinolinate(2-) | cytosol | 4.1.99.- | 1038862.3.4458.peg | -
Nicotinate-Nucleotide Diphosphorylase (Carboxylating) | 2 H+ + 5-Phospho-alpha-D-ribose 1-diphosphate + quinolinate(2-) → CO2 + Nicotinate D-ribonucleotide + Diphosphate | cytosol | 2.4.2.19 | 1038862.3.4460.peg | -
Nicotinate-Nucleotide Adenylyltransferase | ATP + H+ + Nicotinate D-ribonucleotide → Deamino-NAD+ + Diphosphate | cytosol | 2.7.7.1, 2.7.7.18 | 1038862.3.5919_4.peg | -
NAD synthase (nh3) | ATP + Deamino-NAD+ + Ammonium → AMP + H+ + NAD+ + Diphosphate | cytosol | 6.3.1.5, 6.3.5.1 | 1038862.3.1270.peg or 1038862.3.2209.peg | -
NAD Synthase (Glutamine-Hydrolysing) | ATP + Deamino-NAD+ + L-glutamine + H2O → AMP + L-glutamate + H+ + NAD+ + Diphosphate | cytosol | 6.3.5.1 | B370_RS0106370 or B370_RS0124315 | -
Nicotinate-nucleotide dimethylbenzimidazole phosphoribosyltransferase | 5,6-Dimethylbenzimidazole + Nicotinate D-ribonucleotide → N1-(5-Phospho-alpha-D-ribosyl)-5,6-dimethylbenzimidazole + H+ + Nicotinate | cytosol | 2.4.2.21 | B370_RS0136200 | -
NAPRTase | H+ + Nicotinate + 5-Phospho-alpha-D-ribose 1-diphosphate → Nicotinate D-ribonucleotide + Diphosphate | cytosol | 2.4.2.11 | B370_RS0116415 | -
Nicotinate D-Ribonucleotide Phosphohydrolase | H2O + Nicotinate D-ribonucleotide → Nicotinate D-ribonucleoside + phosphate | cytosol | 3.1.3.-, 3.1.3.5 | B370_RS0142300 | -
L-aspartate oxidase | L-aspartate + O2 → Hydrogen peroxide + H+ + Iminoaspartate | cytosol | 1.4.3.16 | 1038862.3.4459.peg | -
NAD Kinase | ATP + NAD+ → ADP + H+ + NADP+ | cytosol | 2.7.1.23 | B370_RS0133140 | -
NAD kinase (dTTP) | dTTP + NAD+ → dTDP + H+ + NADP+ | cytosol | 2.7.1.23 | B370_RS0133140 | -
nicotinamidase | H2O + Nicotinamide → Nicotinate + Ammonium | cytosol | 3.5.1.19 | B370_RS0106380 or B370_RS0121730 | -
NAD(P) transhydrogenase (B-specific) | NAD+ + NADPH ⇌ NADH + NADP+ | cytosol | 1.6.1.1 | B370_RS0118190 or (B370_RS0104000 or B370_RS0104005) or B370_RS0103995 | -